One subsystem of AGORA2 Escherichia coli KTE174, a genome-scale metabolic model of Escherichia coli KTE174, version 2.01: 13 reactions and 11 genes.

1. ATP:Pantothenate 4-Phosphotransferase, EC 2.7.1.33
   ATP + pantetheine ⇌ ADP + H+ + Pantetheine 4-phosphate  (cytosol)
   Genes: 1169400.3.4425_7.peg

2. Phosphopantetheine Adenylyltransferase (Ec 2.7.7.3)
   ATP + H+ + Pantetheine 4-phosphate → Dephospho-CoA + Diphosphate  (cytosol)
   Genes: 1169400.3.4044_15.peg

3. Dephospho Coenzyme A Kinase, EC 2.7.1.24
   ATP + Dephospho-CoA → ADP + CoA + H+  (cytosol)
   Genes: 1169400.3.202_12.peg

4. 2 dehydropantoate formaldehyde lyase 3 methyl 2 oxobutanoate forming
   2-Dehydropantoate ⇌ 3-methyl-2-oxobutanoate + formaldehyde  (cytosol)
   Genes: WKQ_RS01825

5. 3-methyl-2-oxobutanoate hydroxymethyltransferase, EC 2.1.2.11
   3-methyl-2-oxobutanoate + H2O + 5,10-Methylenetetrahydrofolate → 2-Dehydropantoate + 5,6,7,8-Tetrahydrofolate  (cytosol)
   Genes: 1169400.3.238.peg

6. 2-dehydropantoate 2-reductase, EC 1.1.1.169
   2-Dehydropantoate + H+ + NADPH → NADP+ + (R)-Pantoate  (cytosol)
   Genes: 1169400.3.566.peg

7. pantothenate synthase, EC 6.3.2.1
   beta-alanine + ATP + (R)-Pantoate → AMP + H+ + (R)-Pantothenate + Diphosphate  (cytosol)
   Genes: 1169400.3.237.peg

8. Pantothenate Kinase, EC 2.7.1.33
   ATP + (R)-Pantothenate → D-4-Phosphopantothenate + ADP + H+  (cytosol)
   Genes: 1169400.3.4425_7.peg

9. Phosphopantothenate-Cysteine Ligase, EC 6.3.2.-, 6.3.2.5
   D-4-Phosphopantothenate + ATP + L-cysteine → N-((R)-4-Phosphopantothenoyl)-L-cysteine + AMP + H+ + Diphosphate  (cytosol)
   Genes: WKQ_RS03805

10. Phosphopantothenoylcysteine Decarboxylase, EC 4.1.1.36
   N-((R)-4-Phosphopantothenoyl)-L-cysteine + H+ → CO2 + Pantetheine 4-phosphate  (cytosol)
   Genes: 1169400.3.4049.peg

11. (R)-4-Phosphopantothenate:L-Cysteine Ligase Ec:6.3.2.5
   D-4-Phosphopantothenate + CTP + L-cysteine → N-((R)-4-Phosphopantothenoyl)-L-cysteine + CMP + H+ + Diphosphate  (cytosol)
   Genes: 1169400.3.4049.peg

12. acyl-carrier protein synthase, EC 2.7.8.7
   apoprotein + CoA → acyl carrier protein + H+ + adenosine 3,5-bismonophosphate(4-)  (cytosol)
   Genes: WKQ_RS09530

13. [acyl-carrier-protein] phosphodiesterase, EC 3.1.4.14
   acyl carrier protein + H2O → apoprotein + H+ + Pantetheine 4-phosphate  (cytosol)
   Genes: WKQ_RS20415

Genes: WKQ_RS01825, WKQ_RS09530, WKQ_RS20415, 1169400.3.202_12.peg, 1169400.3.566.peg, 1169400.3.238.peg, 1169400.3.237.peg, 1169400.3.4425_7.peg, 1169400.3.4049.peg, WKQ_RS03805, 1169400.3.4044_15.peg

Subsystem: CoA synthesis